(bigg2-clos)-(iHN637).seqplus (SystemsBioinformatics/metadraft): Glycine, serine and threonine metabolism
Organism: an organism or community that the file does not name
8 reactions and 12 genes.

1. L-serine deaminase (SERD_L), EC 4.3.1.15, 4.3.1.17, 4.3.1.19
   L-Serine -> Pyruvate + Ammonium  (cytosol)
   Genes: CLJU_RS07395 or (CLJU_RS16390 and CLJU_RS16395)

2. Threonine synthase (THRS), EC 4.2.3.1
   H2O + O-Phospho-L-homoserine -> L-Threonine + Phosphate  (cytosol)
   Genes: CLJU_RS16355 or CLJU_RS19875

3. L-threonine deaminase (THRD_L), EC 4.3.1.19
   L-Threonine -> 2-Oxobutanoate + Ammonium  (cytosol)
   Genes: CLJU_RS07395

4. Threonine aldolase (THRAi)
   L-Threonine <-> Acetaldehyde + Glycine  (cytosol)
   Genes: CLJU_RS12895

5. Glycine Cleavage System (GLYCL), EC 1.4.4.2, 1.8.1.4, 2.1.2.10
   Glycine + Nicotinamide adenine dinucleotide + 5,6,7,8-Tetrahydrofolate -> 5,10-Methylenetetrahydrofolate + CO2 + Ammonium + Nicotinamide adenine dinucleotide - reduced  (cytosol)
   Genes: CLJU_RS11895 and (CLJU_RS11890 or CLJU_RS18485) and CLJU_RS11885 and CLJU_RS11880 and CLJU_RS18515

6. Glycine-cleavage complex (GCCa), EC 1.4.4.2
   H+ + Lipoylprotein + Glycine -> CO2 + S Aminomethyldihydrolipoylprotein  (cytosol)
   Genes: CLJU_RS11880 and CLJU_RS11885 and (CLJU_RS11890 or CLJU_RS18485) and CLJU_RS18515

7. Glycine cleavage complex (GCCb), EC 2.1.2.10
   5,6,7,8-Tetrahydrofolate + S Aminomethyldihydrolipoylprotein -> 5,10-Methylenetetrahydrofolate + Ammonium + Dihydrolipolprotein  (cytosol)
   Genes: CLJU_RS11895

8. Glycine-cleavage complex (GCCc), EC 1.8.1.4
   Nicotinamide adenine dinucleotide + Dihydrolipolprotein -> H+ + Lipoylprotein + Nicotinamide adenine dinucleotide - reduced  (cytosol)
   Genes: CLJU_RS11880 and CLJU_RS11885 and (CLJU_RS11890 or CLJU_RS18485) and CLJU_RS18515

Genes: CLJU_RS07395, CLJU_RS16390, CLJU_RS16395, CLJU_RS11895, CLJU_RS11890, CLJU_RS18485, CLJU_RS11885, CLJU_RS11880, CLJU_RS18515, CLJU_RS16355, CLJU_RS19875, CLJU_RS12895